28137.14 (emmamglass/Bacterial_Pathogens_GENRE_Database): genome-scale metabolic model of Prevotella veroralis
File 28137.14.sbml in the GitHub repository emmamglass/Bacterial_Pathogens_GENRE_Database.

The model has 946 reactions, 1025 metabolites and 691 genes. Metabolites by compartment: cytosol 977, extracellular 48.
The model file names no subsystems; reactions are grouped by the subsystem or pathway that their identifiers have in BiGG, VMH, KEGG or MetaCyc, so a group may be only a fragment of its pathway.

Subsystems (reactions, genes):
- Reactions with no subsystem: 125, 123
- Purine metabolism: 72, 80
- Pyrimidine metabolism: 63, 68
- Exchange and demand reactions: 49, 0
- Transport: 45, 0
- Fatty acid biosynthesis: 44, 11
- Glycolysis / Gluconeogenesis: 20, 26
- Galactose metabolism: 20, 14
- Porphyrin and chlorophyll metabolism: 19, 22
- Aminoacyl-tRNA biosynthesis: 19, 23
- Folate biosynthesis: 17, 14
- Cysteine and methionine metabolism: 17, 20
- Glycine, serine and threonine metabolism: 16, 19
- Amino sugar and nucleotide sugar metabolism: 16, 28
- Lipopolysaccharide biosynthesis: 15, 18
- Ubiquinone and other terpenoid-quinone biosynthesis: 14, 14
- Starch and sucrose metabolism: 14, 23
- Nicotinate and nicotinamide metabolism: 13, 16
- One carbon pool by folate: 13, 9
- Valine, leucine and isoleucine degradation: 13, 6
- Glycerophospholipid metabolism: 13, 9
- Phenylalanine, tyrosine and tryptophan biosynthesis: 12, 13
- Arginine and proline metabolism: 12, 13
- Fructose and mannose metabolism: 11, 20
- Terpenoid backbone biosynthesis: 11, 9
- Pentose phosphate pathway: 11, 10
- Riboflavin metabolism: 10, 12
- Pantothenate and CoA biosynthesis: 10, 8
- Lysine biosynthesis: 9, 12
- Alanine, aspartate and glutamate metabolism: 9, 15
- Drug metabolism - other enzymes: 9, 9
- Selenocompound metabolism: 8, 19
- Thiamine metabolism: 8, 10
- Vitamin B6 metabolism: 8, 6
- Peptidoglycan biosynthesis: 7, 14
- Chlorocyclohexane and chlorobenzene degradation: 7, 4
- Phenylalanine metabolism: 7, 8
- Streptomycin biosynthesis: 6, 9
- Inositol phosphate metabolism: 6, 6
- Pyruvate metabolism: 6, 9
- Methane metabolism: 6, 5
- Citrate cycle (TCA cycle): 5, 11
- Histidine metabolism: 5, 1
- Glycerolipid metabolism: 4, 9
- Sphingolipid metabolism: 4, 10
- Glyoxylate and dicarboxylate metabolism: 4, 10
- Toluene degradation: 4, 3
- Nitrogen metabolism: 4, 10
- Fatty Acid Degradation: 4, 2
- D-Alanine metabolism: 3, 4
- Glutathione metabolism: 3, 8
- beta-Alanine metabolism: 3, 3
- D-Glutamine and D-glutamate metabolism: 3, 3
- Butanoate metabolism: 3, 3
- Nitrotoluene degradation: 3, 1
- fatty acid beta-oxidation II (peroxisome): 3, 2
- Benzoate degradation: 3, 3
- Biotin metabolism: 3, 2
- Penicillin and cephalosporin biosynthesis: 2, 2
- Fluorobenzoate degradation: 2, 2
- Phosphonate and phosphinate metabolism: 2, 2
- Arachidonic acid metabolism: 2, 4
- Sulfur metabolism: 2, 2
- Propanoate metabolism: 2, 2
- Taurine and hypotaurine metabolism: 2, 2
- Biosynthesis of type II polyketide products: 2, 1
- Carbon fixation in photosynthetic organisms: 2, 2
- Butirosin and neomycin biosynthesis: 2, 2
- dTDP-3-acetamido-alpha-D-fucose biosynthesis: 2, 2
- Styrene degradation: 2, 2
- Pentose and glucuronate interconversions: 2, 2
- Lipoic acid metabolism: 2, 1
- Cyanoamino acid metabolism: 2, 1
- Phenylpropanoid biosynthesis: 2, 2
- Xylene degradation: 2, 1
- yersiniabactin biosynthesis: 2, 0
- Lysine degradation: 2, 0
- Tropane, piperidine and pyridine alkaloid biosynthesis: 2, 0
- C5-Branched dibasic acid metabolism: 1, 2
- molybdenum cofactor biosynthesis: 1, 2
- Steroid degradation: 1, 1
- lactose degradation II: 1, 4
- Kdo transfer to lipid IVA III (Chlamydia): 1, 2
- superpathway of (Kdo)2-lipid A biosynthesis: 1, 1
- enterobacterial common antigen biosynthesis: 1, 3
- Zeatin biosynthesis: 1, 2
- Valine, leucine and isoleucine biosynthesis: 1, 2
- Rapoport-Luebering glycolytic shunt: 1, 1
- Caprolactam degradation: 1, 2
- Tyrosine metabolism: 1, 1
- superpathway of seleno-compound metabolism: 1, 2
- Glycosphingolipid biosynthesis - ganglio series: 1, 7
- Biosynthesis of unsaturated fatty acids: 1, 3
- Ether lipid metabolism: 1, 1
- N-Glycan biosynthesis: 1, 2
- Biosynthesis of ansamycins: 1, 1
- Ascorbate and aldarate metabolism: 1, 1
- Tryptophan metabolism: 1, 1
- Aminobenzoate degradation: 1, 1
- nylon-6 oligomer degradation: 1, 1
- pyruvate fermentation to acetate and lactate I: 1, 1
- superpathway of cytosolic glycolysis (plants), pyruvate dehydrogenase and TCA cycle: 1, 1
- Chloroalkane and chloroalkene degradation: 1, 1
- L-phenylalanine degradation III: 1, 0
- superpathway of chorismate metabolism: 1, 0
- Steroid biosynthesis: 1, 0
- phosalacine biosynthesis: 1, 0
- lovastatin biosynthesis: 1, 0
- superpathway of L-arginine, putrescine, and 4-aminobutanoate degradation: 1, 0
- phosphinothricin tripeptide biosynthesis: 1, 0
- L-tyrosine degradation III: 1, 0
- archaetidylserine and archaetidylethanolamine biosynthesis: 1, 0
- nitrogen fixation I (ferredoxin): 1, 0

Biomass reaction Biomass Reaction: 0.4 Protein biosynthesis + 0.15 RNA transcription + 0.05 DNA replication + 0.05 Lipid + 0.2 Cofactor Pool + 20 H2O + 20 ATP => Biomass + 20 ADP + 20 Phosphate